EMBL GEMs Leuconostoc citreum KM20: Methionine Metabolism
Organism: Leuconostoc citreum KM20
19 reactions and 8 genes.
The model file names no subsystems; reactions are grouped by the subsystem or pathway that their identifiers have in BiGG, VMH, KEGG or MetaCyc, so a group may be only a fragment of its pathway.

- Acetyl-CoA + L-Homoserine <-> CoA + O Acetyl L homoserine in the cytosol. Homoserine O trans acetylase (EC 2.3.1.31), encoded by WP_004906809.1.
- Hydrogen sulfide + O Acetyl L homoserine -> Acetate + H+ + L-Homocysteine in the cytosol. O acetylhomoserine  thiol  lyase (EC 2.5.1.49), no gene assigned.
- S-Adenosyl-L-homocysteine + H2O <-> Adenosine + L-Homocysteine in the cytosol. Adenosylhomocysteinase (EC 3.3.1.1), no gene assigned.
- S-Adenosyl-L-methionine + L-Homocysteine -> S-Adenosyl-L-homocysteine + H+ + L-Methionine in the cytosol. Homocysteine S-methyltransferase (EC 2.1.1.10), encoded by WP_012305090.1.
- S-Adenosyl-L-homocysteine + H2O -> Adenine + S-Ribosyl-L-homocysteine in the cytosol. S-adenosylhomocysteine nucleosidase (EC 3.2.2.9), encoded by FGL72_RS02230 [WP_004901014_1].
- S-Ribosyl-L-homocysteine -> 4,5-dihydroxy-2,3-pentanedione + L-Homocysteine in the cytosol. S-ribosylhomocysteine cleavage enzyme (EC 4.4.1.21), encoded by FGL72_RS00455 [WP_004899110_1].
- 4,5-dihydroxy-2,3-pentanedione -> H2O + 4-hydroxy-5-methyl-3(2H)-furanone in the cytosol. 4,5-dihydroxy-2,3-pentanedione cyclization (spontaneous), spontaneous (no gene).
- L-Homocysteine + S-Methyl-L-methionine -> H+ + 2 L-Methionine in the cytosol. Homocysteine Methyltransferase (EC 2.1.1.10), encoded by WP_012305090.1.
- ATP + H2O + L-Methionine -> S-Adenosyl-L-methionine + Phosphate + Diphosphate in the cytosol. Methionine adenosyltransferase (EC 2.5.1.6), encoded by WP_004902599.1.
- H2O + L-Methionine -> 2-Oxobutanoate + Ammonium + Methanethiol in the cytosol. Methionine g lyase (EC 4.4.1.11), no gene assigned.
- Hydrogen peroxide + L-Methionine -> H2O + L-Methionine Sulfoxide in the cytosol. Methionine oxidation (spontaneous), spontaneous (no gene).
- L-Methionine Sulfoxide + Reduced thioredoxin -> H2O + L-Methionine + Oxidized thioredoxin in the cytosol. L-methionine-S-oxide reductase (EC 1.8.4.14), encoded by WP_004906934.1.
- Hydrogen peroxide + L-Methionine -> H2O + L-methionine-R-sulfoxide in the cytosol. Methionine oxidation 2 (spontaneous), spontaneous (no gene).
- L-methionine-R-sulfoxide + Reduced thioredoxin -> H2O + L-Methionine + Oxidized thioredoxin in the cytosol. L-methionine-R-sulfoxide reductase (EC 1.8.4.14), encoded by WP_004906934.1.
- L-Homoserine + Succinyl-CoA -> CoA + O-Succinyl-L-homoserine in the cytosol. Homoserine O-succinyltransferase (EC 2.3.1.46), encoded by WP_004906809.1.
- L-Cysteine + O-Succinyl-L-homoserine -> L-Cystathionine + H+ + Succinate in the cytosol. O-succinylhomoserine lyase (L-cysteine) (EC 2.5.1.48), encoded by WP_004906807.1.
- L-Cystathionine + H2O -> L-Homocysteine + Ammonium + Pyruvate in the cytosol. Cystathionine b-lyase (EC 4.4.1.8), encoded by WP_004906805.1.
- Hydrogen sulfide + O-Succinyl-L-homoserine -> L-Homocysteine + Succinate in the cytosol. O succinylhomoserine lyase  H2S (EC 2.5.1.-, 2.5.1.48), encoded by WP_004906807.1.
- H2O + O-Succinyl-L-homoserine -> 2-Oxobutanoate + H+ + Ammonium + Succinate in the cytosol. O succinylhomoserine lyase  elimination   reversible (EC 4.2.99.9), encoded by WP_004906807.1.